phosphatidylcholine resynthesis via glycerophosphocholine in an organism or community that the file does not name
Subsystem of miBC2022_Adlercreutzia_murintestinalis_DSM112345-draft (thh32/MiMiC2), a genome-scale metabolic model of an organism or community that the file does not name. It holds 4 reactions and 1 gene.

reaction | equation | compartment | EC | gene rule | PMID
rxn05971_c0: CDP-choline:1,2-diacyl-sn-glycerol cholinephosphotransferase | CDPcholine + 1,2-Diacyl-sn-glycerol → H+ + CMP + Lecithin | cytosol | 2.7.8.2, 2.7.8.16 | NODE_22_length_35491_cov_15.576947_11253_10330 | -
rxn06652_c0: CDP-choline:1-alkyl-2-acetylglycerol cholinephosphotransferase | CDPcholine + 1-Alkyl-2-acetyl-sn-glycerol ⇌ H+ + CMP + 2-Acetyl-1-alkyl-sn-glycero-3-phosphocholine | cytosol | 2.7.8.2, 2.7.8.16 | NODE_22_length_35491_cov_15.576947_11253_10330 | -
rxn06812_c0: CMP-N-trimethyl-2-aminoethylphosphonate:1,2-diacylglycerol cholinephosphotransferase | CMP-2-trimethylaminoethylphosphonate + 1,2-Diacyl-sn-glycerol ⇌ H+ + CMP + Diacylglyceryl-2-trimethylaminoethylphosphonate | cytosol | 2.7.8.2, 2.7.8.16 | NODE_22_length_35491_cov_15.576947_11253_10330 | -
rxn07266_c0: rxn07266 | CDPcholine + 1-Alkyl-2-acylglycerol ⇌ H+ + CMP + 1-Radyl-2-acyl-sn-glycero-3-phosphocholine | cytosol | 2.7.8.2, 2.7.8.16 | NODE_22_length_35491_cov_15.576947_11253_10330 | -